36834.0 (lanl/friendlyNets): Riboflavin metabolism
Organism: Clostridium celatum
9 reactions and 5 genes.
The model file names no subsystems; reactions are grouped by the subsystem or pathway that their identifiers have in BiGG, VMH, KEGG or MetaCyc, so a group may be only a fragment of its pathway.

- D-Ribulose5-phosphate => Formate + 3-4-dihydroxy-2-butanone4-phosphate + H+ in the cytosol. D-ribulose 5-phosphate formate-lyase (L-3,4-dihydroxybutan-2-one 4-phosphate-forming) (EC 4.1.99.12), encoded by MCE9655136.1.
- 4--1-D-Ribitylamino-5-aminouracil + 3-4-dihydroxy-2-butanone4-phosphate => 6-7-Dimethyl-8--1-D-ribityllumazine + 2 H2O + Phosphate + H+ in the cytosol. 5-amino-6-(D-ribitylamino)uracil butanedionetransferase (EC 2.5.1.78), encoded by MCE9655135.1.
- H+ + 2 6-7-Dimethyl-8--1-D-ribityllumazine => Riboflavin + 4--1-D-Ribitylamino-5-aminouracil in the cytosol. 6,7-Dimethyl-8-(1-D-ribityl)lumazine:6,7-dimethyl-8-(1-D-ribityl)lumazine 2,3-butanediyltransferase (EC 2.5.1.9), encoded by MCE9655137.1.
- Riboflavin + ATP => FMN + ADP + H+ in the cytosol. ATP:riboflavin 5'-phosphotransferase (EC 2.7.1.26), encoded by MCE9654544.1.
- ATP + FMN => PPi + FAD in the cytosol. ATP:FMN adenylyltransferase (EC 2.7.7.2), encoded by MCE9654544.1.
- 3 H2O + GTP => 2,5-Diamino-6-(5'-phosphoribosylamino)-4-pyrimidineone + PPi + Formate + 3 H+ in the cytosol. GTP 7,8-8,9-dihydrolase (diphosphate-forming) (EC 3.5.4.25), encoded by MCE9655136.1.
- H2O + H+ + 2,5-Diamino-6-(5'-phosphoribosylamino)-4-pyrimidineone => 5-Amino-6--5-phosphoribosylaminouracil + NH3 in the cytosol. 2,5-Diamino-6-hydroxy-4-(5-phosphoribosylamino)-pyrimidine 2-aminohydrolase (EC 3.5.4.26), encoded by MCE9655138.1.
- 5-Amino-6--5-phosphoribitylaminouracil + NADP <=> NADPH + H+ + 5-Amino-6--5-phosphoribosylaminouracil in the cytosol. 5-amino-6-(5-phosphoribitylamino)uracil:NADP+ 1'-oxidoreductase (EC 1.1.1.193), encoded by MCE9655138.1.
- 2,5-diamino-6-ribitylamino-4(3H)-pyrimidinone 5'-phosphate + H2O + H+ => NH3 + 5-Amino-6--5-phosphoribitylaminouracil in the cytosol. 2,5-diamino-6-ribitylamino-4(3H)-pyrimidinone 5'-phosphate deaminase (EC 3.5.4.-), encoded by MCE9655138.1.